A KEGG organism pathway
Organism: Stenotrophomonas sp. SBJS02 (Prokaryotes > Bacteria > other Gammaproteobacteria > Stenotrophomonas)
The steps and any description are KEGG's general ones. This genome's genes are matched to them by orthology.

Reaction sequence 1:
(1) alpha-D-Glucose => alpha-D-Glucose 6-phosphate. ATP + alpha-D-Glucose <=> ADP + alpha-D-Glucose 6-phosphate (R01786, EC 2.7.1.2). Catalysed by glucokinase: glk (FQS62_008645), FQS62_009995, FQS62_018925.
(2) alpha-D-Glucose 6-phosphate <=> D-Fructose 6-phosphate (R13199, EC 5.3.1.9). Catalysed by glucose-6-phosphate isomerase: pgi (FQS62_008590).
(3) D-Fructose 6-phosphate => D-Fructose 1,6-bisphosphate. ATP + D-Fructose 6-phosphate <=> ADP + D-Fructose 1,6-bisphosphate (R00756, EC 2.7.1.11). Catalysed by ATP-dependent phosphofructokinase / diphosphate-dependent phosphofructokinase: FQS62_018275.
(4) D-Fructose 1,6-bisphosphate <=> Glycerone phosphate + D-Glyceraldehyde 3-phosphate (R01068, EC 4.1.2.13). Catalysed by fructose-bisphosphate aldolase, class I: FQS62_017810.
(5) Glycerone phosphate <=> D-Glyceraldehyde 3-phosphate. D-Glyceraldehyde 3-phosphate <=> Glycerone phosphate (R01015, EC 5.3.1.1). Catalysed by triosephosphate isomerase (TIM): tpiA (FQS62_015820).
(6) D-Glyceraldehyde 3-phosphate <=> 3-Phospho-D-glyceroyl phosphate. D-Glyceraldehyde 3-phosphate + Orthophosphate + NAD+ <=> 3-Phospho-D-glyceroyl phosphate + NADH + H+ (R01061, EC 1.2.1.12). Catalysed by glyceraldehyde 3-phosphate dehydrogenase (phosphorylating): gap (FQS62_017840).
(7) 3-Phospho-D-glyceroyl phosphate <=> 3-Phospho-D-glycerate. ATP + 3-Phospho-D-glycerate <=> ADP + 3-Phospho-D-glyceroyl phosphate (R01512, EC 2.7.2.3). Catalysed by phosphoglycerate kinase: FQS62_017825.
(8) 3-Phospho-D-glycerate <=> 2-Phospho-D-glycerate. 2-Phospho-D-glycerate <=> 3-Phospho-D-glycerate (R01518, EC 5.4.2.11). Catalysed by 2,3-bisphosphoglycerate-dependent phosphoglycerate mutase: gpmA (FQS62_006885).
(9) 2-Phospho-D-glycerate <=> Phosphoenolpyruvate. 2-Phospho-D-glycerate <=> Phosphoenolpyruvate + H2O (R00658, EC 4.2.1.11). Catalysed by enolase 1/2/3: eno (FQS62_008235).
(10) Phosphoenolpyruvate => Pyruvate. ATP + Pyruvate <=> ADP + Phosphoenolpyruvate (R00200, EC 2.7.1.40). Catalysed by pyruvate kinase: pyk (FQS62_017815).

Reaction sequence 2:
(1) Pyruvate + Thiamin diphosphate => 2-(alpha-Hydroxyethyl)thiamine diphosphate. Pyruvate + Thiamin diphosphate <=> 2-(alpha-Hydroxyethyl)thiamine diphosphate + CO2 (R00014, EC 1.2.4.1). Catalysed by pyruvate dehydrogenase E1 component: aceE (FQS62_002065), aceE (FQS62_008415).
(2) 2-(alpha-Hydroxyethyl)thiamine diphosphate + Enzyme N6-(lipoyl)lysine <=> [Dihydrolipoyllysine-residue acetyltransferase] S-acetyldihydrolipoyllysine + Thiamin diphosphate (R03270, EC 1.2.4.1). Catalysed by pyruvate dehydrogenase E1 component: aceE.
(3) [Dihydrolipoyllysine-residue acetyltransferase] S-acetyldihydrolipoyllysine <=> Acetyl-CoA + Enzyme N6-(dihydrolipoyl)lysine. Acetyl-CoA + Enzyme N6-(dihydrolipoyl)lysine <=> CoA + [Dihydrolipoyllysine-residue acetyltransferase] S-acetyldihydrolipoyllysine (R02569, EC 2.3.1.12). Catalysed by pyruvate dehydrogenase E2 component (dihydrolipoyllysine-residue acetyltransferase): aceF (FQS62_019425).
* Alternative to steps 1-3: Pyruvate => Acetyl-CoA. Pyruvate + CoA + NAD+ <=> Acetyl-CoA + CO2 + NADH + H+ (R00209, EC 1.2.1.104). Catalysed by pyruvate dehydrogenase E1 component: aceE; dihydrolipoyl dehydrogenase: lpdA (FQS62_014770), lpdA (FQS62_019420); pyruvate dehydrogenase E2 component (dihydrolipoyllysine-residue acetyltransferase): aceF.
(4) Enzyme N6-(dihydrolipoyl)lysine <=> Enzyme N6-(lipoyl)lysine. Enzyme N6-(dihydrolipoyl)lysine + NAD+ <=> Enzyme N6-(lipoyl)lysine + NADH + H+ (R07618, EC 1.8.1.4). Catalysed by dihydrolipoyl dehydrogenase: lpdA.

Further reactions:
* D-Fructose 1,6-bisphosphate => D-Fructose 6-phosphate. D-Fructose 1,6-bisphosphate + H2O <=> D-Fructose 6-phosphate + Orthophosphate (R00762, EC 3.1.3.11). Catalysed by fructose-1,6-bisphosphatase I: FQS62_000305.
* beta-D-Glucose => beta-D-Glucose 6-phosphate. ATP + beta-D-Glucose <=> ADP + beta-D-Glucose 6-phosphate (R01600, EC 2.7.1.2). Catalysed by glucokinase: glk, FQS62_009995, FQS62_018925.
* alpha-D-Glucose 6-phosphate <=> beta-D-Glucose 6-phosphate (R02739, EC 5.1.3.15, 5.3.1.9). Catalysed by glucose-6-phosphate 1-epimerase: FQS62_021985; glucose-6-phosphate isomerase: pgi.
* alpha-D-Glucose 6-phosphate <=> beta-D-Fructose 6-phosphate (R02740, EC 5.3.1.9). Catalysed by glucose-6-phosphate isomerase: pgi.
* D-Fructose 6-phosphate <=> D-Fructose 1,6-bisphosphate. Diphosphate + D-Fructose 6-phosphate <=> Orthophosphate + D-Fructose 1,6-bisphosphate (R00764, EC 2.7.1.90). Catalysed by ATP-dependent phosphofructokinase / diphosphate-dependent phosphofructokinase: FQS62_018275.
* Pyruvate <=> Phosphoenolpyruvate. ATP + Pyruvate + H2O <=> AMP + Phosphoenolpyruvate + Orthophosphate (R00199, EC 2.7.9.2). Catalysed by pyruvate, water dikinase: ppsA (FQS62_014020).
* Acetate => Acetyl-CoA. ATP + Acetate + CoA <=> AMP + Diphosphate + Acetyl-CoA (R00235, EC 6.2.1.1). Catalysed by acetyl-CoA synthetase: acs (FQS62_021830).
* Ethanol <=> Acetaldehyde. Ethanol + NAD+ <=> Acetaldehyde + NADH + H+ (R00754, EC 1.1.1.1). Catalysed by S-(hydroxymethyl)glutathione dehydrogenase / alcohol dehydrogenase: FQS62_011310, FQS62_018710; alcohol dehydrogenase, propanol-preferring: adhP (FQS62_000345).
* D-Glucose 1-phosphate => alpha-D-Glucose. D-Glucose 1-phosphate + H2O <=> alpha-D-Glucose + Orthophosphate (R00947, EC 3.1.3.10). Catalysed by glucose-1-phosphatase: agp (FQS62_007075); glucose-1-phosphatase: FQS62_018205.
* D-Glucose 1-phosphate <=> alpha-D-Glucose 6-phosphate (R00959, EC 5.4.2.2). Catalysed by phosphomannomutase / phosphoglucomutase: FQS62_001615, FQS62_002840.

Other genes on the map:
* FQS62_008460: cytochrome c [K06150; EC 1.1.99.3]

Name of this pathway: Glycolysis / Gluconeogenesis - Stenotrophomonas sp. SBJS02
KEGG pathway stej00010
Class: Metabolism > Carbohydrate metabolism

Glycolysis is the process of converting glucose into pyruvate and generating small amounts of ATP (energy) and NADH (reducing power). It is a central pathway that produces important precursor metabolites: six-carbon compounds of glucose-6P and fructose-6P and three-carbon compounds of glycerone-P, glyceraldehyde-3P, glycerate-3P, phosphoenolpyruvate, and pyruvate. Acetyl-CoA, another important precursor metabolite, is produced by oxidative decarboxylation of pyruvate. When the enzyme genes of this pathway are examined in completely sequenced genomes, the reaction steps of three-carbon compounds from glycerone-P to pyruvate form a conserved core module, which is found in almost all organisms and which sometimes contains operon structures in bacterial genomes. Gluconeogenesis is a synthesis pathway of glucose from noncarbohydrate precursors. It is essentially a reversal of glycolysis with minor variations of alternative paths.

Modules complete in this genome:
* Glycolysis, core module involving three-carbon compounds (M00002)
* Glycolysis (Embden-Meyerhof pathway), glucose => pyruvate (M00001)
* Pyruvate oxidation, pyruvate => acetyl-CoA (M00307)
